One subsystem of AGORA2 Klebsiella pneumoniae UHKPC26, a genome-scale metabolic model of Klebsiella pneumoniae UHKPC26, version 2.01: 3 reactions and 4 genes.
Reactions are grouped by the subsystem they have in other AGORA2 strains.

1. Glycodeoxycholate hydrolysis by bile salt hydrolase (EC 3.5.1.24), periplasmatic
   Glycodeoxycholic Acid + H2O => deoxycholic acid + Glycine + H+  (periplasm)

2. rxn03289
   3alpha,7alpha,12alpha,24-Tetrahydroxy-5beta-cholestanoyl-CoA + NAD+ <=> 3alpha,7alpha,12alpha-trihydroxy-24-oxo-5beta-cholestan-26-oyl-CoA(4-) + H+ + NADH  (cytoplasm)
   Genes: HK34_RS16710 or HK34_RS12640 or HK34_RS08985 or WP_071526697.1

3. Taurodeoxycholate hydrolysis by bile salt hydrolase (EC 3.5.1.24), periplasmatic
   H2O + Taurodeoxycholic acid => deoxycholic acid + Taurine  (periplasm)

Genes: HK34_RS16710, HK34_RS12640, HK34_RS08985, WP_071526697.1

Subsystem: Bile acid metabolism